queuosine biosynthesis in Fusobacterium mortiferum ATCC 9817
Subsystem of Generated by homology with MetaCyc database (JunGeng/Microbiota-D3), a genome-scale metabolic model of Fusobacterium mortiferum ATCC 9817. It holds 3 reactions and 3 genes.

1. tRNA-guanine transglycosylase, EC 2.4.2.29
   preQ1 + 16S rRNA guanine -> guanine + a 7-aminomethyl-7-deazaguanine at position 34 of a tRNA containing GUN anticodon  (system)
   Genes: tgt [WP_005886419.1]

2. tRNA preQ134 S-adenosylmethionine ribosyltransferase-isomerase, EC 2.4.99.17
   S-Adenosyl-L-methionine + a 7-aminomethyl-7-deazaguanine at position 34 of a tRNA containing GUN anticodon -> adenine + L-methionine + H+ + a tRNA epoxyqueuosine  (system)
   Genes: queA [WP_005883731.1]

3. epoxyqueuosine reductase, EC 1.17.99.6
   A(H2) + a tRNA epoxyqueuosine -> an oxidized electron carrier + H2O + a queuosine34 in tRNA  (system)
   Genes: C4N19_RS05540 [WP_005883882.1]

Genes: C4N19_RS05540, tgt, queA